Folate metabolism in Leuconostoc lactis KACC 91922
Subsystem of AGORA2 Leuconostoc lactis KACC 91922, a genome-scale metabolic model of Leuconostoc lactis KACC 91922, version 2.01. It holds 23 reactions and 17 genes.
Reactions are grouped by the subsystem they have in other AGORA2 strains.

- chorismate + L-glutamine → 4-amino-4-deoxychorismate + L-glutamate in the cytoplasm. 4-amino-4-deoxychorismate synthase (EC 2.6.1.85), encoded by g.241841.CDS.825 or g.241841.CDS.875 or g.241841.CDS.473.
- 4-amino-4-deoxychorismate → 4-Aminobenzoate + H+ + Pyruvate in the cytoplasm. 4-aminobenzoate synthase (EC 4.1.3.38), encoded by g.241841.CDS.473.
- 2-Amino-4-hydroxy-6-hydroxymethyl-7,8-dihydropteridine + 4-Aminobenzoate → Dihydropteroate + H2O in the cytoplasm. dihydropteroate synthase (EC 2.5.1.15), encoded by g.241841.CDS.1596.
- ATP + Dihydropteroate + L-glutamate → ADP + 7,8-Dihydrofolate + H+ + phosphate in the cytoplasm. dihydrofolate synthase (EC 6.3.2.12), encoded by (g.241841.CDS.1410 or g.241841.CDS.159 or g.241841.CDS.969) and (g.241841.CDS.1410 or g.241841.CDS.159 or g.241841.CDS.969).
- 7,8-Dihydrofolate + NADP+ ⇌ Folate + NADPH in the cytoplasm. dihydrofolate reductase (EC 1.5.1.3), encoded by g.241841.CDS.920.
- 7,8-Dihydrofolate + H+ + NADPH ⇌ NADP+ + 5,6,7,8-Tetrahydrofolate in the cytoplasm. Dihydrofolate Reductase (EC 1.5.1.3), encoded by g.241841.CDS.920.
- ATP + L-glutamate + 5,6,7,8-Tetrahydrofolate → ADP + H+ + phosphate + Tetrahydrofolyl-[Glu](2) in the cytoplasm. TetrahydrofolateL-glutamate gamma-ligase (ADP-forming) (EC 6.3.2.17), encoded by (g.241841.CDS.1410 or g.241841.CDS.159 or g.241841.CDS.969) and (g.241841.CDS.1410 or g.241841.CDS.159 or g.241841.CDS.969).
- ATP + Formate + 5,6,7,8-Tetrahydrofolate → 10-Formyltetrahydrofolate + ADP + phosphate in the cytoplasm. Formate-Tetrahydrofolate Ligase (EC 6.3.2.17), encoded by g.241841.CDS.318.
- 10-Formyltetrahydrofolate + ATP + 4 L-glutamate → 10-formyltetrahydrofolate-[Glu](5) + ADP + 3 H2O + H+ + phosphate in the cytoplasm. Folylpolyglutamate Synthetase (10Fthf) (EC 6.3.2.17), encoded by (g.241841.CDS.159 or g.241841.CDS.969 or g.241841.CDS.1410) and (g.241841.CDS.1410 or g.241841.CDS.159 or g.241841.CDS.969).
- H2O + 5,10-Methenyltetrahydrofolate ⇌ 10-Formyltetrahydrofolate + H+ in the cytoplasm. Methenyltetrahydrofolate Cyclohydrolase (EC 3.5.4.9), encoded by g.241841.CDS.318 or (g.241841.CDS.62 and g.241841.CDS.62).
- 5-Formiminotetrahydrofolate + L-glutamate ⇌ N-Formimidoyl-L-glutamate + H+ + 5,6,7,8-Tetrahydrofolate in the cytoplasm. Glutamate formiminotransferase (EC 2.1.2.5) @ Glutamate formyltransferase, encoded by g.241841.CDS.191.
- Glycine + NAD+ + 5,6,7,8-Tetrahydrofolate → CO2 + 5,10-Methylenetetrahydrofolate + NADH + Ammonium in the cytoplasm. Glycine Cleavage System (EC 2.1.2.10), encoded by g.241841.CDS.597.
- 5-Methyltetrahydrofolate + NADP+ ⇌ 2 H+ + 5,10-Methylenetetrahydrofolate + NADPH in the cytoplasm. methylenetetrahydrofolate reductase NADPH2 (EC 1.5.1.20), no gene assigned.
- 5,10-Methylenetetrahydrofolate + NADP+ ⇌ 5,10-Methenyltetrahydrofolate + NADPH in the cytoplasm. Methylenetetrahydrofolate Dehydrogenase (NADP) (EC 1.5.1.5), encoded by g.241841.CDS.62 and g.241841.CDS.62.
- 5-formyltetrahydrofolate(2-) + H+ ⇌ H2O + 5,10-Methenyltetrahydrofolate in the cytoplasm. aminomethyltransferase, encoded by g.241841.CDS.597.
- 2-Amino-4-hydroxy-6-hydroxymethyl-7,8-dihydropteridine diphosphate + 4-Aminobenzoate → Dihydropteroate + Diphosphate in the cytoplasm. dihydropteroate synthase (EC 2.5.1.15), encoded by g.241841.CDS.1596.
- Dihydroneopterin → 2-Amino-4-hydroxy-6-hydroxymethyl-7,8-dihydropteridine + glycolaldehyde in the cytoplasm. dihydroneopterin aldolase (EC 4.1.2.25), encoded by g.241841.CDS.1332.
- 2-Amino-4-hydroxy-6-hydroxymethyl-7,8-dihydropteridine + ATP → 2-Amino-4-hydroxy-6-hydroxymethyl-7,8-dihydropteridine diphosphate + AMP + H+ in the cytoplasm. 2-amino-4-hydroxy-6-hydroxymethyldihydropteridine diphosphokinase (EC 2.7.6.3), encoded by g.241841.CDS.1413.
- 5-formyltetrahydrofolate(2-) + ATP → ADP + 5,10-Methenyltetrahydrofolate + phosphate in the cytoplasm. 5-Formethyltetrahydrofolate Cyclo-Ligase (EC 6.3.3.2), encoded by g.241841.CDS.290.
- GTP + H2O → Formamidopyrimidine nucleoside triphosphate in the cytoplasm. GTP 7, 8-8, 9-Dihydrolase (EC 3.5.4.16), encoded by g.241841.CDS.1346 or g.241841.CDS.992.
- Formamidopyrimidine nucleoside triphosphate + H2O → 2,5-Diaminopyrimidine nucleoside triphosphate + Formate + H+ in the cytoplasm. Formamidopyrimidine Nucleoside Triphosphate 7, 8-8, 9-Dihydrolase (EC 3.5.4.16), encoded by g.241841.CDS.1346 or g.241841.CDS.992.
- 2,5-Diaminopyrimidine nucleoside triphosphate → 2,5-Diamino-6-(5-triphosphoryl-3,4-trihydroxy-2-oxopentyl)- amino-4-oxopyrimidine in the cytoplasm. GTP 7, 8-8, 9-Dihydrolase (EC 3.5.4.16), encoded by g.241841.CDS.1346 or g.241841.CDS.992.
- 7,8-dihydroneopterin 3-triphosphate(4-) + H2O → 2,5-Diamino-6-(5-triphosphoryl-3,4-trihydroxy-2-oxopentyl)- amino-4-oxopyrimidine in the cytoplasm. 2-Amino-4-Hydroxy-6- (Erythro-1, 2, 3-Trihydroxypropyl) Dihydropteridine Triphosphate 7, 8-8, 9-Dihydrolase (EC 3.5.4.16), encoded by g.241841.CDS.1346 or g.241841.CDS.992.

Genes: g.241841.CDS.473, g.241841.CDS.825, g.241841.CDS.875, g.241841.CDS.920, g.241841.CDS.1410, g.241841.CDS.159, g.241841.CDS.969, g.241841.CDS.1332, g.241841.CDS.1596, g.241841.CDS.597, g.241841.CDS.290, g.241841.CDS.318, g.241841.CDS.191, g.241841.CDS.1413, g.241841.CDS.62, g.241841.CDS.1346, g.241841.CDS.992